Pathway: Oxidative phosphorylation - Chlamydia psittaci WC
KEGG pathway cpsw00190
Organism: Chlamydia psittaci WC (Prokaryotes > Bacteria > Chlamydiota > Chlamydia)
Derived from the reference map by orthology, which does not show that the pathway is active here.
Class: Metabolism > Energy metabolism

Reactions:
Succinate + Quinone => Fumarate + Hydroquinone. Quinone + Succinate <=> Hydroquinone + Fumarate (R02164, EC 1.3.5.1). Catalysed by succinate dehydrogenase flavoprotein subunit: sdhA (B603_1045); succinate dehydrogenase iron-sulfur subunit: B603_1044; succinate dehydrogenase cytochrome b subunit: B603_1046.

Other genes on the map:
B603_0726: bacterial Cytochrome Ubiquinol Oxidase family protein [K00425; EC 7.1.1.7]
cydB (B603_0724): cytochrome d ubiquinol oxidase, subunit II [K00426; EC 7.1.1.7]
B603_0739: ATP synthase alpha/beta chain, C terminal domain protein [K02117; EC 7.1.2.2, 7.2.2.1]
atpB (B603_0738): V-type ATP synthase beta chain [K02118]
B603_0737: V-type ATPase, D subunit [K02120]
atpE (B603_0741): V-type ATP synthase subunit E [K02121]
B603_0736: V-type ATP synthase subunit I [K02123]
B603_0735: ATP synthase subunit C family protein [K02124]
B603_0908: inorganic pyrophosphatase family protein [K01507; EC 3.6.1.1]
